SRR9220113.asm1 (Gibbons-Lab/2021_microbiome_course_data): NAD Metabolism
Organism: an organism or community that the file does not name
6 reactions and 7 genes.
The model file names no subsystems; reactions are grouped by the subsystem or pathway that their identifiers have in BiGG, VMH, KEGG or MetaCyc, so a group may be only a fragment of its pathway.

reaction | equation | compartment | EC | gene rule | PMID
Deamino-NAD+ nucleotidohydrolase | Deamino-NAD+ + H2O → AMP + 2 H+ + Nicotinate D-ribonucleotide | cytosol | 3.6.1.22, 3.6.1.9 | k141_213_17 | -
5'-nucleotidase | H2O + Nicotinate D-ribonucleotide → Nicotinate D-ribonucleoside + Phosphate | cytosol | 3.1.3.-, 3.1.3.5 | k141_260_3 or k141_6_46 or k141_81_91 | -
Nicotinate-mononucleotide adenylyltransferase | ATP + Deamino-NAD+ + L-Glutamine + H2O → AMP + L-Glutamate + H+ + NAD+ + Diphosphate | cytosol | 6.3.5.1 | k141_37_48 | -
Nicotinamide ribonucleotide phosphohydrolase | H2O + NMN → Phosphate + N Ribosylnicotinamide | cytosol | 3.1.3.-, 3.1.3.5 | k141_260_3 or k141_6_46 or k141_81_91 | -
Purine nucleoside phosphorylase | Phosphate + N Ribosylnicotinamide ⇌ H+ + Nicotinamide + Alpha-D-Ribose 1-phosphate | cytosol | 2.4.2.1 | k141_187_28 or k141_320_4 | -
Nucleotide phosphatase | H+ + Nicotinate + Alpha-D-Ribose 1-phosphate → Nicotinate D-ribonucleoside + Phosphate | cytosol | 2.4.2.1 | k141_320_4 | -